190146.13 (emmamglass/ProbioticsAndWomensHealth): Valine, leucine and isoleucine biosynthesis
Organism: Actinotignum urinale
16 reactions and 8 genes.
The model file names no subsystems; reactions are grouped by the subsystem or pathway that their identifiers have in BiGG, VMH, KEGG or MetaCyc, so a group may be only a fragment of its pathway.
Identifiers like asg:FB03_09000 are KEGG genes, often of other species, which seem to stand in for this genome's matching genes.

1. (R)-2,3-Dihydroxy-3-methylbutanoate:NADP+ oxidoreductase, EC 1.1.1.86
   NADP + 2,3-Dihydroxy-isovalerate <=> NADPH + H+ + 2-Oxo-3-hydroxyisovalerate  (cytosol)
   Genes: asg:FB03_09000

2. (S)-2-Acetolactate methylmutase, EC 1.1.1.86, 5.4.99.3
   (2S)-2-hydroxy-2-methyl-3-oxobutanoate <=> 2-Oxo-3-hydroxyisovalerate  (cytosol)
   Genes: asg:FB03_09000

3. (R)-2,3-Dihydroxy-3-methylpentanoate:NADP+ oxidoreductase, EC 1.1.1.86
   2,3-Dihydroxy-3-methylvalerate + NADP <=> NADPH + H+ + (R)-3-Hydroxy-3-methyl-2-oxopentanoate  (cytosol)
   Genes: asg:FB03_09000

4. (S)-2-Aceto-2-hydroxybutanoate:NADP+ oxidoreductase (isomerizing), EC 1.1.1.86, 5.4.99.3
   2-Aceto-2-hydroxybutanoate <=> (R)-3-Hydroxy-3-methyl-2-oxopentanoate  (cytosol)
   Genes: asg:FB03_09000

5. (S)-2-acetolactate pyruvate-lyase (carboxylating), EC 2.2.1.6, 4.1.3.18
   2 Pyruvate + H+ => CO2 + (2S)-2-hydroxy-2-methyl-3-oxobutanoate  (cytosol)
   Genes: actt:DDD63_08725 or asg:FB03_08990

6. (R)-2,3-Dihydroxy-3-methylbutanoate:NADP+ oxidoreductase (isomerizing), EC 1.1.1.86
   (2S)-2-hydroxy-2-methyl-3-oxobutanoate + NADPH + H+ <=> (2R)-2,3-dihydroxy-3-methylbutanoate + NADP  (cytosol)
   Genes: asg:FB03_09000

7. (R)-2,3-Dihydroxy-3-methylbutanoate hydro-lyase, EC 4.2.1.9
   (2R)-2,3-dihydroxy-3-methylbutanoate => H2O + 3-Methyl-2-oxobutanoate  (cytosol)
   Genes: asg:FB03_08980

8. 2-Isopropylmalate Synthase, EC 2.3.3.13, 4.1.3.12
   3-Methyl-2-oxobutanoate + H2O + Acetyl-CoA => 2-Isopropylmalate + CoA + H+  (cytosol)
   Genes: actt:DDD63_05575

9. Isopropylmalate Isomerase, EC 4.2.1.33
   2-Isopropylmalate <=> H2O + 2-Isopropylmaleate  (cytosol)
   Genes: asg:FB03_02915 or asg:FB03_02920

10. Isopropylmalate Isomerase, EC 4.2.1.33
   3-Isopropylmalate <=> 2-Isopropylmaleate + H2O  (cytosol)
   Genes: asg:FB03_02915 or asg:FB03_02920

11. Dihydroxy-Acid Dehydratase, EC 4.2.1.9
   2,3-Dihydroxy-3-methylvalerate => 3MOP + H2O  (cytosol)
   Genes: asg:FB03_08980

12. (2R,3S)-3-isopropylmalate:NAD+ oxidoreductase, EC 1.1.1.85
   3-Isopropylmalate + NAD <=> 2-isopropyl-3-oxosuccinate + NADH + H+  (cytosol)
   Genes: actt:DDD63_08695

13. (R)-2-Methylmalate Hydro-Lyase, EC 4.2.1.35
   D-Citramalate <=> H2O + Citraconate  (cytosol)
   Genes: asg:FB03_02915 or asg:FB03_02920

14. 2-methylmaleate hydratase
   Citraconate + H2O <=> D-erythro-3-Methylmalate  (cytosol)
   Genes: asg:FB03_02915 or asg:FB03_02920

15. (2R,3S)-3-methylmalate:NAD+ oxidoreductase, EC 1.1.1.85
   D-erythro-3-Methylmalate + NAD => NADH + CO2 + 2-Oxobutyrate  (cytosol)
   Genes: actt:DDD63_08695

16. Acetolactate Synthase, EC 2.2.1.6
   Pyruvate + H+ + 2-Oxobutyrate <=> CO2 + 2-Aceto-2-hydroxybutanoate  (cytosol)
   Genes: actt:DDD63_08725 or asg:FB03_08990

Genes: asg:FB03_09000, actt:DDD63_05575, actt:DDD63_08725, asg:FB03_08990, asg:FB03_08980, actt:DDD63_08695, asg:FB03_02915, asg:FB03_02920